Glycerophospholipid metabolism in Treponema denticola ATCC 35405
Subsystem of EMBL GEMs Treponema denticola ATCC 35405, a genome-scale metabolic model of Treponema denticola ATCC 35405. It holds 97 reactions and 13 genes.
The model file names no subsystems; reactions are grouped by the subsystem or pathway that their identifiers have in BiGG, VMH, KEGG or MetaCyc, so a group may be only a fragment of its pathway.

1. Acyl-(acyl carrier protein):phosphate acyltransferase (C12:0) (ACPPAT120)
   Dodecanoyl-ACP (n-C12:0ACP) + H+ + Phosphate -> Acyl carrier protein + Dodecanoly-phosphate (n-C12:0)  (cytosol)
   Genes: NP_970855.1 and NP_971634.1

2. Acyl-phosphate:glycerol-3-phosphate acyltransferase (C12:0) (APG3PAT120)
   Dodecanoly-phosphate (n-C12:0) + Glycerol 3-phosphate -> 1-dodecanoyl-sn-glycerol 3-phosphate + H+ + Phosphate  (cytosol)

3. 1-tetradecanoyl-sn-glycerol 3-phosphate O-acyltransferase (n-C12:0) (AGPAT120), EC 2.3.1.51
   1-dodecanoyl-sn-glycerol 3-phosphate + Dodecanoyl-ACP (n-C12:0ACP) -> Acyl carrier protein + 1,2-didodecanoyl-sn-glycerol 3-phosphate  (cytosol)
   Genes: NP_972592.1

4. CDP-diacylglycerol synthetase (n-C12:0) (DASYN120), EC 2.7.7.41
   CTP + H+ + 1,2-didodecanoyl-sn-glycerol 3-phosphate -> CDP-1,2-didodecanoylglycerol + Diphosphate  (cytosol)
   Genes: NP_972085.1 or NP_972942.1

5. Phosphatidylglycerol synthase (n-C12:0) (PGSA120), EC 2.7.8.5
   CDP-1,2-didodecanoylglycerol + Glycerol 3-phosphate -> CMP + H+ + Phosphatidylglycerophosphate (didodecanoyl, n-C12:0)  (cytosol)
   Genes: NP_973170.1 or NP_973267.1

6. Acyl-(acyl carrier protein):phosphate acyltransferase (C14:0) (ACPPAT140)
   H+ + Myristoyl-ACP (n-C14:0ACP) + Phosphate -> Acyl carrier protein + Tetradecanoyl-phosphate (n-C14:0)  (cytosol)
   Genes: NP_970855.1 and NP_971634.1

7. Acyl-phosphate:glycerol-3-phosphate acyltransferase (C14:0) (APG3PAT140)
   Glycerol 3-phosphate + Tetradecanoyl-phosphate (n-C14:0) -> 1-tetradecanoyl-sn-glycerol 3-phosphate + H+ + Phosphate  (cytosol)

8. 1-tetradecanoyl-sn-glycerol 3-phosphate O-acyltransferase (n-C14:0) (AGPAT140), EC 2.3.1.51
   1-tetradecanoyl-sn-glycerol 3-phosphate + Myristoyl-ACP (n-C14:0ACP) -> Acyl carrier protein + 1,2-ditetradecanoyl-sn-glycerol 3-phosphate  (cytosol)
   Genes: NP_972592.1

9. CDP-diacylglycerol synthetase (n-C14:0) (DASYN140), EC 2.7.7.41
   CTP + H+ + 1,2-ditetradecanoyl-sn-glycerol 3-phosphate -> CDP-1,2-ditetradecanoylglycerol + Diphosphate  (cytosol)
   Genes: NP_972085.1 or NP_972942.1

10. Phosphatidylglycerol synthase (n-C14:0) (PGSA140)
   CDP-1,2-ditetradecanoylglycerol + Glycerol 3-phosphate -> CMP + H+ + Phosphatidylglycerophosphate (ditetradecanoyl, n-C14:0)  (cytosol)
   Genes: NP_973170.1 or NP_973267.1

11. Acyl-(acyl carrier protein):phosphate acyltransferase (C14:1) (ACPPAT141)
   H+ + Phosphate + Cis-tetradec-7-enoyl-[acyl-carrier protein] (n-C14:1) -> Acyl carrier protein + Tetradecanoyl-phosphate (n-C14:1)  (cytosol)
   Genes: NP_970855.1 and NP_971634.1

12. Acyl-phosphate:glycerol-3-phosphate acyltransferase (C14:1) (APG3PAT141)
   Glycerol 3-phosphate + Tetradecanoyl-phosphate (n-C14:1) -> 1-tetradec-7-enoyl-sn-glycerol 3-phosphate + H+ + Phosphate  (cytosol)

13. 1-tetradec-7-enoyl-sn-glycerol 3-phosphate O-acyltransferase (n-C14:1) (AGPAT141), EC 2.3.1.51
   1-tetradec-7-enoyl-sn-glycerol 3-phosphate + Cis-tetradec-7-enoyl-[acyl-carrier protein] (n-C14:1) -> Acyl carrier protein + 1,2-ditetradec-7-enoyl-sn-glycerol 3-phosphate  (cytosol)

14. CDP-diacylglycerol synthetase (n-C14:1) (DASYN141), EC 2.7.7.41
   CTP + H+ + 1,2-ditetradec-7-enoyl-sn-glycerol 3-phosphate -> CDP-1,2-ditetradec-7-enoylglycerol + Diphosphate  (cytosol)
   Genes: NP_972942.1

15. Phosphatidylglycerol synthase (n-C14:1) (PGSA141)
   CDP-1,2-ditetradec-7-enoylglycerol + Glycerol 3-phosphate -> CMP + H+ + Phosphatidylglycerophosphate (ditetradec-7-enoyl, n-C14:1)  (cytosol)
   Genes: NP_973267.1

16. Acyl-(acyl carrier protein):phosphate acyltransferase (C16:0) (ACPPAT160)
   H+ + Palmitoyl-ACP (n-C16:0ACP) + Phosphate -> Acyl carrier protein + Hexadecanoyl-phosphate (n-C16:0)  (cytosol)
   Genes: NP_970855.1 and NP_971634.1

17. Acyl-phosphate:glycerol-3-phosphate acyltransferase (C16:0) (APG3PAT160)
   Glycerol 3-phosphate + Hexadecanoyl-phosphate (n-C16:0) -> 1-hexadecanoyl-sn-glycerol 3-phosphate + H+ + Phosphate  (cytosol)

18. 1-hexadecanoyl-sn-glycerol 3-phosphate O-acyltransferase (n-C16:0) (AGPAT160), EC 2.3.1.51
   1-hexadecanoyl-sn-glycerol 3-phosphate + Palmitoyl-ACP (n-C16:0ACP) -> Acyl carrier protein + 1,2-dihexadecanoyl-sn-glycerol 3-phosphate  (cytosol)
   Genes: NP_972592.1

19. CDP-diacylglycerol synthetase (n-C16:0) (DASYN160), EC 2.7.7.41
   CTP + H+ + 1,2-dihexadecanoyl-sn-glycerol 3-phosphate -> CDP-1,2-dihexadecanoylglycerol + Diphosphate  (cytosol)
   Genes: NP_972085.1 or NP_972942.1

20. Phosphatidylglycerol synthase (n-C16:0) (PGSA160), EC 2.7.8.5
   CDP-1,2-dihexadecanoylglycerol + Glycerol 3-phosphate -> CMP + H+ + Phosphatidylglycerophosphate (dihexadecanoyl, n-C16:0)  (cytosol)
   Genes: NP_973170.1 or NP_973267.1

21. Phosphatidylserine syntase (n-C16:0) (PSSA160), EC 2.7.8.8
   CDP-1,2-dihexadecanoylglycerol + L-Serine -> CMP + H+ + Phosphatidylserine (dihexadecanoyl, n-C16:0)  (cytosol)

22. Phosphatidylserine decarboxylase (n-C16:0) (PSD160), EC 4.1.1.65
   H+ + Phosphatidylserine (dihexadecanoyl, n-C16:0) -> CO2 + Phosphatidylethanolamine (dihexadecanoyl, n-C16:0)  (cytosol)

23. Acyl-(acyl carrier protein):phosphate acyltransferase (C16:1) (ACPPAT161)
   H+ + Cis-hexadec-9-enoyl-[acyl-carrier protein] (n-C16:1) + Phosphate -> Acyl carrier protein + Hexadecanoyl-phosphate (n-C16:1)  (cytosol)
   Genes: NP_970855.1 and NP_971634.1

24. Acyl-phosphate:glycerol-3-phosphate acyltransferase (C16:1) (APG3PAT161)
   Glycerol 3-phosphate + Hexadecanoyl-phosphate (n-C16:1) -> 1-hexadec-9-enoyl-sn-glycerol 3-phosphate + H+ + Phosphate  (cytosol)

25. 1-hexadec-7-enoyl-sn-glycerol 3-phosphate O-acyltransferase (n-C16:1) (AGPAT161), EC 2.3.1.51
   1-hexadec-9-enoyl-sn-glycerol 3-phosphate + Cis-hexadec-9-enoyl-[acyl-carrier protein] (n-C16:1) -> Acyl carrier protein + 1,2-dihexadec-9-enoyl-sn-glycerol 3-phosphate  (cytosol)
   Genes: NP_972592.1

26. CDP-diacylglycerol synthetase (n-C16:1) (DASYN161), EC 2.7.7.41
   CTP + H+ + 1,2-dihexadec-9-enoyl-sn-glycerol 3-phosphate -> CDP-1,2-dihexadec-9-enoylglycerol + Diphosphate  (cytosol)
   Genes: NP_972085.1 or NP_972942.1

27. Phosphatidylglycerol synthase (n-C16:1) (PGSA161), EC 2.7.8.5
   CDP-1,2-dihexadec-9-enoylglycerol + Glycerol 3-phosphate -> CMP + H+ + Phosphatidylglycerophosphate (dihexadec-9-enoyl, n-C16:1)  (cytosol)
   Genes: NP_973170.1 or NP_973267.1

28. Acyl-(acyl carrier protein):phosphate acyltransferase (C18:0) (ACPPAT180)
   H+ + Octadecanoyl-ACP (n-C18:0ACP) + Phosphate -> Acyl carrier protein + Octadecanoyl-phosphate (n-C18:0)  (cytosol)
   Genes: NP_970855.1 and NP_971634.1

29. Acyl-phosphate:glycerol-3-phosphate acyltransferase (C18:0) (APG3PAT180)
   Glycerol 3-phosphate + Octadecanoyl-phosphate (n-C18:0) -> 1-octadecanoyl-sn-glycerol 3-phosphate + H+ + Phosphate  (cytosol)

30. 1-octadecanoyl-sn-glycerol 3-phosphate O-acyltransferase (n-C18:0) (AGPAT180), EC 2.3.1.51
   1-octadecanoyl-sn-glycerol 3-phosphate + Octadecanoyl-ACP (n-C18:0ACP) -> Acyl carrier protein + 1,2-dioctadecanoyl-sn-glycerol 3-phosphate  (cytosol)
   Genes: NP_972592.1

31. CDP-diacylglycerol synthetase (n-C18:0) (DASYN180), EC 2.7.7.41
   CTP + H+ + 1,2-dioctadecanoyl-sn-glycerol 3-phosphate -> CDP-1,2-dioctadecanoylglycerol + Diphosphate  (cytosol)
   Genes: NP_972085.1 or NP_972942.1

32. Phosphatidylglycerol synthase (n-C18:0) (PGSA180), EC 2.7.8.5
   CDP-1,2-dioctadecanoylglycerol + Glycerol 3-phosphate -> CMP + H+ + Phosphatidylglycerophosphate (dioctadecanoyl, n-C18:0)  (cytosol)
   Genes: NP_973170.1 or NP_973267.1

33. Phosphatidylserine syntase (n-C18:0) (PSSA180), EC 2.7.8.8
   CDP-1,2-dioctadecanoylglycerol + L-Serine -> CMP + H+ + Phosphatidylserine (dioctadecanoyl, n-C18:0)  (cytosol)

34. Phosphatidylserine decarboxylase (n-C18:0) (PSD180), EC 4.1.1.65
   H+ + Phosphatidylserine (dioctadecanoyl, n-C18:0) -> CO2 + Phosphatidylethanolamine (dioctadecanoyl, n-C18:0)  (cytosol)

35. Acyl-(acyl carrier protein):phosphate acyltransferase (C18:1) (ACPPAT181)
   H+ + Cis-octadec-11-enoyl-[acyl-carrier protein] (n-C18:1) + Phosphate -> Acyl carrier protein + Octadecanoyl-phosphate (n-C18:1)  (cytosol)
   Genes: NP_970855.1 and NP_971634.1

36. Acyl-phosphate:glycerol-3-phosphate acyltransferase (C18:1) (APG3PAT181)
   Glycerol 3-phosphate + Octadecanoyl-phosphate (n-C18:1) -> 1-octadec-11-enoyl-sn-glycerol 3-phosphate + H+ + Phosphate  (cytosol)

37. 1-octadec-7-enoyl-sn-glycerol 3-phosphate O-acyltransferase (n-C18:1) (AGPAT181), EC 2.3.1.51
   1-octadec-11-enoyl-sn-glycerol 3-phosphate + Cis-octadec-11-enoyl-[acyl-carrier protein] (n-C18:1) -> Acyl carrier protein + 1,2-dioctadec-11-enoyl-sn-glycerol 3-phosphate  (cytosol)
   Genes: NP_972592.1

38. CDP-diacylglycerol synthetase (n-C18:1) (DASYN181), EC 2.7.7.41
   CTP + H+ + 1,2-dioctadec-11-enoyl-sn-glycerol 3-phosphate -> CDP-1,2-dioctadec-11-enoylglycerol + Diphosphate  (cytosol)
   Genes: NP_972085.1 or NP_972942.1

39. Phosphatidylglycerol synthase (n-C18:1) (PGSA181), EC 2.7.8.5
   CDP-1,2-dioctadec-11-enoylglycerol + Glycerol 3-phosphate -> CMP + H+ + Phosphatidylglycerophosphate (dioctadec-11-enoyl, n-C18:1)  (cytosol)
   Genes: NP_973170.1 or NP_973267.1

40. Diacylglycerol kinase (n-C12:0) (DAGK120)
   1,2-Diacyl-sn-glycerol (didodecanoyl, n-C12:0) + ATP -> ADP + H+ + 1,2-didodecanoyl-sn-glycerol 3-phosphate  (cytosol)

41. Diacylglycerol kinase (n-C14:0) (DAGK140)
   1,2-Diacyl-sn-glycerol (ditetradecanoyl, n-C14:0) + ATP -> ADP + H+ + 1,2-ditetradecanoyl-sn-glycerol 3-phosphate  (cytosol)

42. Diacylglycerol kinase (n-C16:0) (DAGK160), EC 2.7.1.107
   1,2-Diacyl-sn-glycerol (dihexadecanoyl, n-C16:0) + ATP -> ADP + H+ + 1,2-dihexadecanoyl-sn-glycerol 3-phosphate  (cytosol)

43. Diacylglycerol kinase (n-C16:1) (DAGK161)
   1,2-Diacyl-sn-glycerol (dihexadec-9-enoyl, n-C16:1) + ATP -> ADP + H+ + 1,2-dihexadec-9-enoyl-sn-glycerol 3-phosphate  (cytosol)

44. Diacylglycerol kinase (n-C18:1) (DAGK181)
   1,2-Diacyl-sn-glycerol (dioctadec-11-enoyl, n-C18:1) + ATP -> ADP + H+ + 1,2-dioctadec-11-enoyl-sn-glycerol 3-phosphate  (cytosol)

45. Lysophospholipase L2 (2-acylglycerophosphoethanolamine, n-C16:0) (LPLIPAL2E160), EC 3.1.1.5
   2-Acyl-sn-glycero-3-phosphoethanolamine (n-C16:0) + H2O -> Sn-Glycero-3-phosphoethanolamine + H+ + Hexadecanoate (n-C16:0)  (cytosol)
   Genes: NP_972747.1

46. Glycerophosphodiester phosphodiesterase (Glycerophosphoethanolamine) (GPDDA2), EC 3.1.4.46
   Sn-Glycero-3-phosphoethanolamine + H2O -> Ethanolamine + Glycerol 3-phosphate + H+  (cytosol)
   Genes: NP_971409.1 or NP_971567.1

47. Glycerol-3-phosphate dehydrogenase (NAD) (G3PD1), EC 1.1.1.94
   Glycerol 3-phosphate + NAD+ <-> Dihydroxyacetone phosphate + H+ + NADH  (cytosol)
   Genes: NP_972691.1 or NP_973241.1

48. 2-acyl-glycerophospho-ethanolamine acyltransferase (n-C16:0) (2AGPEAT160), EC 2.3.1.40
   2-Acyl-sn-glycero-3-phosphoethanolamine (n-C16:0) + ATP + Hexadecanoate (n-C16:0) -> AMP + Phosphatidylethanolamine (dihexadecanoyl, n-C16:0) + Diphosphate  (cytosol)
   Genes: NP_972787.1

49. 2-acyl-glycerophospho-glycerol acyltransferase (n-C16:0) (2AGPGAT160)
   2-Acyl-sn-glycero-3-phosphoglycerol (n-C16:0) + ATP + Hexadecanoate (n-C16:0) -> AMP + Phosphatidylglycerol (dihexadecanoyl, n-C16:0) + Diphosphate  (cytosol)
   Genes: NP_972787.1

50. Lysophospholipase L2 (2-acylglycerophosphoethanolamine, n-C18:0) (LPLIPAL2E180), EC 3.1.1.5
   2-Acyl-sn-glycero-3-phosphoethanolamine (n-C18:0) + H2O -> Sn-Glycero-3-phosphoethanolamine + H+ + Octadecanoate (n-C18:0)  (cytosol)
   Genes: NP_972747.1

51. 2-acyl-glycerophospho-ethanolamine acyltransferase (n-C18:0) (2AGPEAT180), EC 2.3.1.40
   2-Acyl-sn-glycero-3-phosphoethanolamine (n-C18:0) + ATP + Octadecanoate (n-C18:0) -> AMP + Phosphatidylethanolamine (dioctadecanoyl, n-C18:0) + Diphosphate  (cytosol)
   Genes: NP_972787.1

52. 2-acyl-glycerophospho-glycerol acyltransferase (n-C18:0) (2AGPGAT180)
   2-Acyl-sn-glycero-3-phosphoglycerol (n-C18:0) + ATP + Octadecanoate (n-C18:0) -> AMP + Phosphatidylglycerol (dioctadecanoyl, n-C18:0) + Diphosphate  (cytosol)
   Genes: NP_972787.1

53. Lysophospholipase L2 (2-acylglycerophosphoglycerol, n-C12:0) (LPLIPAL2G120)
   2-Acyl-sn-glycero-3-phosphoglycerol (n-C12:0) + H2O -> Dodecanoate (n-C12:0) + Glycerophosphoglycerol + H+  (cytosol)

54. 2-acyl-glycerophospho-ethanolamine acyltransferase (n-C12:0) (2AGPEAT120)
   2-Acyl-sn-glycero-3-phosphoethanolamine (n-C12:0) + ATP + Dodecanoate (n-C12:0) -> AMP + Phosphatidylethanolamine (didodecanoyl, n-C12:0) + Diphosphate  (cytosol)
   Genes: NP_972787.1

55. 2-acyl-glycerophospho-glycerol acyltransferase (n-C12:0) (2AGPGAT120)
   2-Acyl-sn-glycero-3-phosphoglycerol (n-C12:0) + ATP + Dodecanoate (n-C12:0) -> AMP + Phosphatidylglycerol (didodecanoyl, n-C12:0) + Diphosphate  (cytosol)
   Genes: NP_972787.1

56. Glycerophosphodiester phosphodiesterase (Glycerophosphoglycerol) (GPDDA4), EC 3.1.4.46
   Glycerophosphoglycerol + H2O -> Glycerol + Glycerol 3-phosphate + H+  (cytosol)
   Genes: NP_971409.1 or NP_971567.1

57. Lysophospholipase L2 (2-acylglycerophosphoglycerol, n-C14:0) (LPLIPAL2G140)
   2-Acyl-sn-glycero-3-phosphoglycerol (n-C14:0) + H2O -> Glycerophosphoglycerol + H+ + Tetradecanoate (n-C14:0)  (cytosol)

58. 2-acyl-glycerophospho-ethanolamine acyltransferase (n-C14:0) (2AGPEAT140)
   2-Acyl-sn-glycero-3-phosphoethanolamine (n-C14:0) + ATP + Tetradecanoate (n-C14:0) -> AMP + Phosphatidylethanolamine (ditetradecanoyl, n-C14:0) + Diphosphate  (cytosol)
   Genes: NP_972787.1

59. 2-acyl-glycerophospho-glycerol acyltransferase (n-C14:0) (2AGPGAT140)
   2-Acyl-sn-glycero-3-phosphoglycerol (n-C14:0) + ATP + Tetradecanoate (n-C14:0) -> AMP + Phosphatidylglycerol (ditetradecanoyl, n-C14:0) + Diphosphate  (cytosol)
   Genes: NP_972787.1

60. Lysophospholipase L2 (2-acylglycerophosphoglycerol, n-C14:1) (LPLIPAL2G141)
   2-Acyl-sn-glycero-3-phosphoglycerol (n-C14:1) + H2O -> Glycerophosphoglycerol + H+ + Tetradecenoate (n-C14:1)  (cytosol)

61. 2-acyl-glycerophospho-ethanolamine acyltransferase (n-C14:1) (2AGPEAT141)
   2-Acyl-sn-glycero-3-phosphoethanolamine (n-C14:1) + ATP + Tetradecenoate (n-C14:1) -> AMP + Phosphatidylethanolamine (ditetradec-7-enoyl, n-C14:1) + Diphosphate  (cytosol)
   Genes: NP_972787.1

62. 2-acyl-glycerophospho-glycerol acyltransferase (n-C14:1) (2AGPGAT141)
   2-Acyl-sn-glycero-3-phosphoglycerol (n-C14:1) + ATP + Tetradecenoate (n-C14:1) -> AMP + Phosphatidylglycerol (ditetradec-7-enoyl, n-C14:1) + Diphosphate  (cytosol)
   Genes: NP_972787.1

63. Lysophospholipase L2 (2-acylglycerophosphoglycerol, n-C16:1) (LPLIPAL2G161)
   2-Acyl-sn-glycero-3-phosphoglycerol (n-C16:1) + H2O -> Glycerophosphoglycerol + H+ + Hexadecenoate (n-C16:1)  (cytosol)

64. 2-acyl-glycerophospho-ethanolamine acyltransferase (n-C16:1) (2AGPEAT161)
   2-Acyl-sn-glycero-3-phosphoethanolamine (n-C16:1) + ATP + Hexadecenoate (n-C16:1) -> AMP + Phosphatidylethanolamine (dihexadec-9enoyl, n-C16:1) + Diphosphate  (cytosol)
   Genes: NP_972787.1

65. 2-acyl-glycerophospho-glycerol acyltransferase (n-C16:1) (2AGPGAT161)
   2-Acyl-sn-glycero-3-phosphoglycerol (n-C16:1) + ATP + Hexadecenoate (n-C16:1) -> AMP + Phosphatidylglycerol (dihexadec-9-enoyl, n-C16:1) + Diphosphate  (cytosol)
   Genes: NP_972787.1

66. Lysophospholipase L2 (2-acylglycerophosphoglycerol, n-C18:0) (LPLIPAL2G180)
   2-Acyl-sn-glycero-3-phosphoglycerol (n-C18:0) + H2O -> Glycerophosphoglycerol + H+ + Octadecanoate (n-C18:0)  (cytosol)

67. Lysophospholipase L2 (2-acylglycerophosphoglycerol, n-C18:1) (LPLIPAL2G181)
   2-Acyl-sn-glycero-3-phosphoglycerol (n-C18:1) + H2O -> Glycerophosphoglycerol + H+ + Octadecenoate (n-C18:1)  (cytosol)

68. 2-acyl-glycerophospho-ethanolamine acyltransferase (n-C18:1) (2AGPEAT181)
   2-Acyl-sn-glycero-3-phosphoethanolamine (n-C18:1) + ATP + Octadecenoate (n-C18:1) -> AMP + Phosphatidylethanolamine (dioctadec-11-enoyl, n-C18:1) + Diphosphate  (cytosol)
   Genes: NP_972787.1

69. 2-acyl-glycerophospho-glycerol acyltransferase (n-C18:1) (2AGPGAT181)
   2-Acyl-sn-glycero-3-phosphoglycerol (n-C18:1) + ATP + Octadecenoate (n-C18:1) -> AMP + Phosphatidylglycerol (dioctadec-11-enoyl, n-C18:1) + Diphosphate  (cytosol)
   Genes: NP_972787.1

70. Phosphatidate phosphatase (periplasmic, n-C12:0) (PAPA120pp)
   H2O + 1,2-didodecanoyl-sn-glycerol 3-phosphate -> 1,2-Diacyl-sn-glycerol (didodecanoyl, n-C12:0) + Phosphate  (periplasm)

71. Phosphatidate phosphatase (periplasmic, n-C14:0) (PAPA140pp)
   H2O + 1,2-ditetradecanoyl-sn-glycerol 3-phosphate -> 1,2-Diacyl-sn-glycerol (ditetradecanoyl, n-C14:0) + Phosphate  (periplasm)

72. Phosphatidate phosphatase (periplasmic, n-C16:1) (PAPA161pp)
   H2O + 1,2-dihexadec-9-enoyl-sn-glycerol 3-phosphate -> 1,2-Diacyl-sn-glycerol (dihexadec-9-enoyl, n-C16:1) + Phosphate  (periplasm)

73. Phosphatidate phosphatase (periplasmic, n-C18:1) (PAPA181pp)
   H2O + 1,2-dioctadec-11-enoyl-sn-glycerol 3-phosphate -> 1,2-Diacyl-sn-glycerol (dioctadec-11-enoyl, n-C18:1) + Phosphate  (periplasm)

74. Phosphatidylglycerol phosphate phosphatase (periplasm, n-C14:0) (PGPP120pp), EC 3.1.3.27
   H2O + Phosphatidylglycerophosphate (didodecanoyl, n-C12:0) -> Phosphatidylglycerol (didodecanoyl, n-C12:0) + Phosphate  (periplasm)

75. Phospholipase A1 (phosphatidylglycerol, n-C12:0) (periplasm) (PLIPA1G120pp)
   H2O + Phosphatidylglycerol (didodecanoyl, n-C12:0) -> 2-Acyl-sn-glycero-3-phosphoglycerol (n-C12:0) + Dodecanoate (n-C12:0) + H+  (periplasm)

76. Phosphatidylglycerol phosphate phosphatase (periplasm, n-C14:0) (PGPP140pp)
   H2O + Phosphatidylglycerophosphate (ditetradecanoyl, n-C14:0) -> Phosphatidylglycerol (ditetradecanoyl, n-C14:0) + Phosphate  (periplasm)

77. Phospholipase A1 (phosphatidylglycerol, n-C14:0) (periplasm) (PLIPA1G140pp)
   H2O + Phosphatidylglycerol (ditetradecanoyl, n-C14:0) -> 2-Acyl-sn-glycero-3-phosphoglycerol (n-C14:0) + H+ + Tetradecanoate (n-C14:0)  (periplasm)

78. Phosphatidylglycerol phosphate phosphatase (periplasm, n-C14:1) (PGPP141pp)
   H2O + Phosphatidylglycerophosphate (ditetradec-7-enoyl, n-C14:1) -> Phosphatidylglycerol (ditetradec-7-enoyl, n-C14:1) + Phosphate  (periplasm)

79. Phospholipase A1 (phosphatidylglycerol, n-C14:1) (periplasm) (PLIPA1G141pp)
   H2O + Phosphatidylglycerol (ditetradec-7-enoyl, n-C14:1) -> 2-Acyl-sn-glycero-3-phosphoglycerol (n-C14:1) + H+ + Tetradecenoate (n-C14:1)  (periplasm)

80. Phosphatidylglycerol phosphate phosphatase (periplasm, n-C16:0) (PGPP160pp), EC 3.1.3.27
   H2O + Phosphatidylglycerophosphate (dihexadecanoyl, n-C16:0) -> Phosphatidylglycerol (dihexadecanoyl, n-C16:0) + Phosphate  (periplasm)

81. Cardiolipin synthase (periplasmic, n-C16:0) (CLPNS160pp)
   2 Phosphatidylglycerol (dihexadecanoyl, n-C16:0) <-> Cardiolipin (tetrahexadecanoyl, n-C16:0) + Glycerol  (periplasm)

82. Cardiolipin hydrolase (periplasm, n-C16:0) (CLPNH160pp)
   Cardiolipin (tetrahexadecanoyl, n-C16:0) + H2O -> H+ + 1,2-dihexadecanoyl-sn-glycerol 3-phosphate + Phosphatidylglycerol (dihexadecanoyl, n-C16:0)  (periplasm)

83. Phosphatidate phosphatase (periplasmic, n-C16:0) (PAPA160pp), EC 3.1.3.4
   H2O + 1,2-dihexadecanoyl-sn-glycerol 3-phosphate -> 1,2-Diacyl-sn-glycerol (dihexadecanoyl, n-C16:0) + Phosphate  (periplasm)

84. Phospholipase A1 (phosphatidylglycerol, n-C16:0) (periplasm) (PLIPA1G160pp)
   H2O + Phosphatidylglycerol (dihexadecanoyl, n-C16:0) -> 2-Acyl-sn-glycero-3-phosphoglycerol (n-C16:0) + H+ + Hexadecanoate (n-C16:0)  (periplasm)

85. Phosphatidylglycerol phosphate phosphatase (periplasm, n-C16:1) (PGPP161pp), EC 3.1.3.27
   H2O + Phosphatidylglycerophosphate (dihexadec-9-enoyl, n-C16:1) -> Phosphatidylglycerol (dihexadec-9-enoyl, n-C16:1) + Phosphate  (periplasm)

86. Phospholipase A1 (phosphatidylglycerol, n-C16:1) (periplasm) (PLIPA1G161pp)
   H2O + Phosphatidylglycerol (dihexadec-9-enoyl, n-C16:1) -> 2-Acyl-sn-glycero-3-phosphoglycerol (n-C16:1) + H+ + Hexadecenoate (n-C16:1)  (periplasm)

87. Phosphatidylglycerol phosphate phosphatase (periplasm, n-C18:0) (PGPP180pp), EC 3.1.3.27
   H2O + Phosphatidylglycerophosphate (dioctadecanoyl, n-C18:0) -> Phosphatidylglycerol (dioctadecanoyl, n-C18:0) + Phosphate  (periplasm)

88. Phospholipase A1 (phosphatidylglycerol, n-C18:0) (periplasm) (PLIPA1G180pp)
   H2O + Phosphatidylglycerol (dioctadecanoyl, n-C18:0) -> 2-Acyl-sn-glycero-3-phosphoglycerol (n-C18:0) + H+ + Octadecanoate (n-C18:0)  (periplasm)

89. Phosphatidylglycerol phosphate phosphatase (periplasm, n-C18:1) (PGPP181pp), EC 3.1.3.27
   H2O + Phosphatidylglycerophosphate (dioctadec-11-enoyl, n-C18:1) -> Phosphatidylglycerol (dioctadec-11-enoyl, n-C18:1) + Phosphate  (periplasm)

90. Phospholipase A1 (phosphatidylglycerol, n-C18:1) (periplasm) (PLIPA1G181pp)
   H2O + Phosphatidylglycerol (dioctadec-11-enoyl, n-C18:1) -> 2-Acyl-sn-glycero-3-phosphoglycerol (n-C18:1) + H+ + Octadecenoate (n-C18:1)  (periplasm)

91. Phospholipase A1 (phosphatidylethanolamine, n-C12:0) (periplasm) (PLIPA1E120pp)
   H2O + Phosphatidylethanolamine (didodecanoyl, n-C12:0) -> 2-Acyl-sn-glycero-3-phosphoethanolamine (n-C12:0) + Dodecanoate (n-C12:0) + H+  (periplasm)

92. Phospholipase A1 (phosphatidylethanolamine, n-C14:0) (periplasm) (PLIPA1E140pp)
   H2O + Phosphatidylethanolamine (ditetradecanoyl, n-C14:0) -> 2-Acyl-sn-glycero-3-phosphoethanolamine (n-C14:0) + H+ + Tetradecanoate (n-C14:0)  (periplasm)

93. Phospholipase A1 (phosphatidylethanolamine, n-C14:1) (periplasm) (PLIPA1E141pp)
   H2O + Phosphatidylethanolamine (ditetradec-7-enoyl, n-C14:1) -> 2-Acyl-sn-glycero-3-phosphoethanolamine (n-C14:1) + H+ + Tetradecenoate (n-C14:1)  (periplasm)

94. Phospholipase A1 (phosphatidylethanolamine, n-C16:0) (periplasm) (PLIPA1E160pp), EC 3.1.1.32
   H2O + Phosphatidylethanolamine (dihexadecanoyl, n-C16:0) -> 2-Acyl-sn-glycero-3-phosphoethanolamine (n-C16:0) + H+ + Hexadecanoate (n-C16:0)  (periplasm)

95. Phospholipase A1 (phosphatidylethanolamine, n-C16:1) (periplasm) (PLIPA1E161pp)
   H2O + Phosphatidylethanolamine (dihexadec-9enoyl, n-C16:1) -> 2-Acyl-sn-glycero-3-phosphoethanolamine (n-C16:1) + H+ + Hexadecenoate (n-C16:1)  (periplasm)

96. Phospholipase A1 (phosphatidylethanolamine, n-C18:0) (periplasm) (PLIPA1E180pp), EC 3.1.1.32
   H2O + Phosphatidylethanolamine (dioctadecanoyl, n-C18:0) -> 2-Acyl-sn-glycero-3-phosphoethanolamine (n-C18:0) + H+ + Octadecanoate (n-C18:0)  (periplasm)

97. Phospholipase A1 (phosphatidylethanolamine, n-C18:1) (periplasm) (PLIPA1E181pp)
   H2O + Phosphatidylethanolamine (dioctadec-11-enoyl, n-C18:1) -> 2-Acyl-sn-glycero-3-phosphoethanolamine (n-C18:1) + H+ + Octadecenoate (n-C18:1)  (periplasm)